One subsystem of 1598147.0 (lanl/friendlyNets), a genome-scale metabolic model of Planococcus faecalis: 13 reactions and 12 genes.
The model file names no subsystems; reactions are grouped by the subsystem or pathway that their identifiers have in BiGG, VMH, KEGG or MetaCyc, so a group may be only a fragment of its pathway.

reaction | equation | compartment | EC | gene rule | PMID
CoA:apo-[acyl-carrier-protein] pantetheinephosphotransferase | apo-ACP + CoA <-> Adenosine 3-5-bisphosphate + ACP | cytosol | 2.7.8.-, 2.7.8.7 | WP_058386379.1 | -
ATP:pantothenate 4'-phosphotransferase | ATP + PAN -> ADP + H+ + 4-phosphopantothenate | cytosol | 2.7.1.33 | WP_071153409.1 or WP_071153236.1 | -
(R)-4'-Phosphopantothenate:L-cysteine ligase | CTP + 4-phosphopantothenate + L-Cysteine -> (R)-4'-Phosphopantothenoyl-L-cysteine + PPi + CMP + 2 H+ | cytosol | 6.3.2.5 | WP_071153633.1 | -
N-[(R)-4'-Phosphopantothenoyl]-L-cysteine carboxy-lyase | H+ + (R)-4'-Phosphopantothenoyl-L-cysteine -> CO2 + Phosphopantetheine | cytosol | 4.1.1.36 | WP_071153633.1 | -
ATP:pantetheine-4'-phosphate adenylyltransferase | Phosphopantetheine + ATP -> PPi + Dephospho-CoA | cytosol | 2.7.7.3 | WP_071153606.1 | -
ATP:dephospho-CoA 3'-phosphotransferase | Dephospho-CoA + ATP -> ADP + CoA + H+ | cytosol | 2.7.1.24 | WP_071153188.1 | -
(R)-4'-Phosphopantothenate:L-cysteine ligase | ATP + L-Cysteine + 4-phosphopantothenate -> PPi + AMP + 2 H+ + (R)-4'-Phosphopantothenoyl-L-cysteine | cytosol | 6.3.2.5, 6.3.2.51 | WP_071153633.1 | -
ATP:pantothenate 4'-phosphotransferase | N-Pantothenoylcysteine + ATP -> ADP + H+ + (R)-4'-Phosphopantothenoyl-L-cysteine | cytosol | 2.7.1.33 | WP_071153236.1 | -
(R)-Pantoate:NADP+ 2-oxidoreductase | Pantoate + NADP <-> 2-Dehydropantoate + NADPH + H+ | cytosol | 1.1.1.169 | WP_071153445.1 or WP_071153704.1 or WP_071153610.1 | -
5,10-Methylenetetrahydrofolate:3-methyl-2-oxobutanoate hydroxymethyltransferase | H2O + 3-Methyl-2-oxobutanoate + 5-10-Methylenetetrahydrofolate <-> Tetrahydrofolate + 2-Dehydropantoate | cytosol | 2.1.2.11 | WP_071152868.1 | -
ATP:pantothenate 4'-phosphotransferase | Pantetheine + ATP -> ADP + H+ + Phosphopantetheine | cytosol | 2.7.1.33, 2.7.1.34 | WP_071153409.1 or WP_071153236.1 | -
2,3-Dihydroxy-3-methylbutanoate:NADP+ oxidoreductase (isomerizing) | ALCTT + NADPH + H+ <-> NADP + 2,3-Dihydroxy-isovalerate | cytosol | 1.1.1.86 | WP_058386731.1 | -
2,3-Dihydroxy-3-methylbutanoate hydro-lyase | 2,3-Dihydroxy-isovalerate -> 3-Methyl-2-oxobutanoate + H2O | cytosol | 4.2.1.9 | WP_071153700.1 | -

Genes: WP_071153633.1, WP_071153700.1, WP_071153188.1, WP_071153606.1, WP_058386379.1, WP_071153409.1, WP_071153236.1, WP_071153445.1, WP_071153704.1, WP_071153610.1, WP_071152868.1, WP_058386731.1

Subsystem: Pantothenate and CoA biosynthesis